Transport in Oxalobacter formigenes 2 (metagenomic species pangenome msp_1631)
Subsystem of Gut microbiome atlas model msp_1631, a genome-scale metabolic model of Oxalobacter formigenes 2 (metagenomic species pangenome msp_1631). It holds 142 reactions.
The model file names no subsystems; reactions are grouped by the subsystem or pathway that their identifiers have in BiGG, VMH, KEGG or MetaCyc, so a group may be only a fragment of its pathway.

1. t_Cl
   Cl- [boundary] <=> Cl- [cytosol]

2. t_Sulfate
   Sulfate [boundary] <=> Sulfate [cytosol]

3. t_Cu2+
   Cu2+ [boundary] <=> Cu2+ [cytosol]

4. t_Mg
   Mg [boundary] <=> Mg [cytosol]

5. t_Ca2+
   Ca2+ [boundary] <=> Ca2+ [cytosol]

6. t_NH3
   NH3 [boundary] <=> NH3 [cytosol]

7. t_H2O
   H2O [boundary] <=> H2O [cytosol]

8. t_Biomass
   Biomass [boundary] <=> Biomass [cytosol]

9. t_Butyrate
   Butyrate [boundary] <=> Butyrate [cytosol]

10. t_D-Lactate
   D-Lactate [boundary] <=> D-Lactate [cytosol]

11. t_Formate
   Formate [boundary] <=> Formate [cytosol]

12. t_H2
   H2 [boundary] <=> H2 [cytosol]

13. t_Nitrite
   Nitrite [boundary] <=> Nitrite [cytosol]

14. t_Phosphate
   Phosphate [boundary] <=> Phosphate [cytosol]

15. t_Propionate
   Propionate [boundary] <=> Propionate [cytosol]

16. t_O2
   O2 [boundary] <=> O2 [cytosol]

17. t_D-Glucose
   D-Glucose [boundary] <=> D-Glucose [cytosol]

18. t_CO2
   CO2 [boundary] <=> CO2 [cytosol]

19. t_Acetate
   Acetate [boundary] <=> Acetate [cytosol]

20. t_Succinate
   Succinate [boundary] <=> Succinate [cytosol]

21. t_(S,S)-2,3-Butanediol
   (S,S)-2,3-Butanediol [boundary] <=> (S,S)-2,3-Butanediol [cytosol]

22. t_BDOH
   BDOH [boundary] <=> BDOH [cytosol]

23. t_H2S
   H2S [boundary] <=> H2S [cytosol]

24. t_Fe2
   Fe2+ [boundary] <=> Fe2+ [cytosol]

25. t_fe3
   fe3 [boundary] <=> fe3 [cytosol]

26. t_Acetaldehyde
   Acetaldehyde [boundary] <=> Acetaldehyde [cytosol]

27. t_Adenosine
   Adenosine [boundary] <=> Adenosine [cytosol]

28. t_Allantoin
   Allantoin [boundary] <=> Allantoin [cytosol]

29. t_AMP
   AMP [boundary] <=> AMP [cytosol]

30. t_Amylotriose
   Amylotriose [boundary] <=> Amylotriose [cytosol]

31. t_BIOT
   BIOT [boundary] <=> BIOT [cytosol]

32. t_Choline
   Choline [boundary] <=> Choline [cytosol]

33. t_Cytosine
   Cytosine [boundary] <=> Cytosine [cytosol]

34. t_DAlanine
   D-Alanine [boundary] <=> D-Alanine [cytosol]

35. t_Deoxyadenosine
   Deoxyadenosine [boundary] <=> Deoxyadenosine [cytosol]

36. t_Deoxyguanosine
   Deoxyguanosine [boundary] <=> Deoxyguanosine [cytosol]

37. t_Deoxyinosine
   Deoxyinosine [boundary] <=> Deoxyinosine [cytosol]

38. t_Deoxyuridine
   Deoxyuridine [boundary] <=> Deoxyuridine [cytosol]

39. t_DRibose
   D-Ribose [boundary] <=> D-Ribose [cytosol]

40. t_DSerine
   D-Serine [boundary] <=> D-Serine [cytosol]

41. t_Glycerol
   Glycerol [boundary] <=> Glycerol [cytosol]

42. t_GSH
   GSH [boundary] <=> GSH [cytosol]

43. t_Guanine
   Guanine [boundary] <=> Guanine [cytosol]

44. t_H2S2O3
   H2S2O3 [boundary] <=> H2S2O3 [cytosol]

45. t_Heme
   Heme [boundary] <=> Heme [cytosol]

46. t_Homocysteine
   Homocysteine [boundary] <=> Homocysteine [cytosol]

47. t_HYXN
   HYXN [boundary] <=> HYXN [cytosol]

48. t_Inosine
   Inosine [boundary] <=> Inosine [cytosol]

49. t_LACT
   LACT [boundary] <=> LACT [cytosol]

50. t_LAlanine
   L-Alanine [boundary] <=> L-Alanine [cytosol]

51. t_LArabinose
   L-Arabinose [boundary] <=> L-Arabinose [cytosol]

52. t_LArginine
   L-Arginine [boundary] <=> L-Arginine [cytosol]

53. t_LAsparagine
   L-Asparagine [boundary] <=> L-Asparagine [cytosol]

54. t_LAspartate
   L-Aspartate [boundary] <=> L-Aspartate [cytosol]

55. t_LCysteine
   L-Cysteine [boundary] <=> L-Cysteine [cytosol]

56. t_LGlutamate
   L-Glutamate [boundary] <=> L-Glutamate [cytosol]

57. t_LGlutamine
   L-Glutamine [boundary] <=> L-Glutamine [cytosol]

58. t_LHistidine
   L-Histidine [boundary] <=> L-Histidine [cytosol]

59. t_LInositol
   L-Inositol [boundary] <=> L-Inositol [cytosol]

60. t_LIsoleucine
   L-Isoleucine [boundary] <=> L-Isoleucine [cytosol]

61. t_LLeucine
   L-Leucine [boundary] <=> L-Leucine [cytosol]

62. t_LLysine
   L-Lysine [boundary] <=> L-Lysine [cytosol]

63. t_LMethionine
   L-Methionine [boundary] <=> L-Methionine [cytosol]

64. t_LPhenylalanine
   L-Phenylalanine [boundary] <=> L-Phenylalanine [cytosol]

65. t_LThreonine
   L-Threonine [boundary] <=> L-Threonine [cytosol]

66. t_LTryptophan
   L-Tryptophan [boundary] <=> L-Tryptophan [cytosol]

67. t_LTyrosine
   L-Tyrosine [boundary] <=> L-Tyrosine [cytosol]

68. t_LValine
   L-Valine [boundary] <=> L-Valine [cytosol]

69. t_Maltose
   Maltose [boundary] <=> Maltose [cytosol]

70. t_Niacin
   Niacin [boundary] <=> Niacin [cytosol]

71. t_Ornithine
   Ornithine [boundary] <=> Ornithine [cytosol]

72. t_PPi
   PPi [boundary] <=> PPi [cytosol]

73. t_XAN
   XAN [boundary] <=> XAN [cytosol]

74. t_5Deoxyadenosine
   5'-Deoxyadenosine [boundary] <=> 5'-Deoxyadenosine [cytosol]

75. t_Acetoacetate
   Acetoacetate [boundary] <=> Acetoacetate [cytosol]

76. t_BET
   BET [boundary] <=> BET [cytosol]

77. t_Carnosine
   Carnosine [boundary] <=> Carnosine [cytosol]

78. t_Citrate
   Citrate [boundary] <=> Citrate [cytosol]

79. t_CysGly
   Cys-Gly [boundary] <=> Cys-Gly [cytosol]

80. t_Dulcose
   Dulcose [boundary] <=> Dulcose [cytosol]

81. t_Glycine
   Glycine [boundary] <=> Glycine [cytosol]

82. t_LProline
   L-Proline [boundary] <=> L-Proline [cytosol]

83. t_Maltohexaose
   Maltohexaose [boundary] <=> Maltohexaose [cytosol]

84. t_Methanol
   Methanol [boundary] <=> Methanol [cytosol]

85. t_NAcetylDglucosamine
   N-Acetyl-D-glucosamine [boundary] <=> N-Acetyl-D-glucosamine [cytosol]

86. t_Putrescine
   Putrescine [boundary] <=> Putrescine [cytosol]

87. t_Pyridoxal
   Pyridoxal [boundary] <=> Pyridoxal [cytosol]

88. t_Riboflavin
   Riboflavin [boundary] <=> Riboflavin [cytosol]

89. t_Sorbitol
   Sorbitol [boundary] <=> Sorbitol [cytosol]

90. t_Spermidine
   Spermidine [boundary] <=> Spermidine [cytosol]

91. t_Taurine
   Taurine [boundary] <=> Taurine [cytosol]

92. t_Thiamin
   Thiamin [boundary] <=> Thiamin [cytosol]

93. t_TRHL
   TRHL [boundary] <=> TRHL [cytosol]

94. t_Uracil
   Uracil [boundary] <=> Uracil [cytosol]

95. t_Mn2+
   Mn2+ [boundary] <=> Mn2+ [cytosol]

96. t_Fumarate
   Fumarate [boundary] <=> Fumarate [cytosol]

97. t_Adenine
   Adenine [boundary] <=> Adenine [cytosol]

98. t_Nicotinamide
   Nicotinamide [boundary] <=> Nicotinamide [cytosol]

99. t_4-Hydroxybenzoate
   4-Hydroxybenzoate [boundary] <=> 4-Hydroxybenzoate [cytosol]

100. t_Co2+
   Co2+ [boundary] <=> Co2+ [cytosol]

101. t_D-Glutamate
   D-Glutamate [boundary] <=> D-Glutamate [cytosol]

102. t_Chorismate
   Chorismate [boundary] <=> Chorismate [cytosol]

103. t_Folate
   Folate [boundary] <=> Folate [cytosol]

104. t_Siroheme
   Siroheme [boundary] <=> Siroheme [cytosol]

105. t_Menaquinone 7
   Menaquinone 7 [boundary] <=> Menaquinone 7 [cytosol]

106. NADH dehydrogenase (menaquinone-7 & 4 protons), EC 1.6.5.3
   NADH [cytosol] + 5 H+ [cytosol] + Menaquinone 7 [cytosol] => NAD [cytosol] + mql7 [cytosol] + 4 H+ [extracellularC]

107. NADH dehydrogenase (Menaquinone 7 & 2 protons)
   NADH [cytosol] + 3 H+ [cytosol] + Menaquinone 7 [cytosol] => NAD [cytosol] + mql7 [cytosol] + 2 H+ [extracellularC]

108. t_2-Demethylmenaquinone 8
   2-Demethylmenaquinone 8 [boundary] <=> 2-Demethylmenaquinone 8 [cytosol]

109. NADH dehydrogenase (demethylmenaquinone-8 & 3 protons) (periplasm), EC 1.6.5.3
   NADH [cytosol] + 2-Demethylmenaquinone 8 [cytosol] + H+ [extracellularC] => NAD [cytosol] + 2-Demethylmenaquinol 8 [cytosol]

110. NADH dehydrogenase (demethylmenaquinone-8 & 2.8 protons), EC 1.6.5.3
   NADH [cytosol] + 3.8 H+ [cytosol] + 2-Demethylmenaquinone 8 [cytosol] => NAD [cytosol] + 2-Demethylmenaquinol 8 [cytosol] + 2.8 H+ [extracellularC]

111. t_Menaquinone 8
   Menaquinone 8 [boundary] <=> Menaquinone 8 [cytosol]

112. NADH dehydrogenase (menaquinone-8 & 3 protons) (periplasm), EC 1.6.5.3
   NADH [cytosol] + 4 H+ [cytosol] + Menaquinone 8 [cytosol] => NAD [cytosol] + Menaquinol 8 [cytosol] + 3 H+ [extracellularC]

113. NADH dehydrogenase (menaquinone-8 & 2 protons), EC 1.6.5.3
   NADH [cytosol] + 3 H+ [cytosol] + Menaquinone 8 [cytosol] => NAD [cytosol] + Menaquinol 8 [cytosol] + 2 H+ [extracellularC]

114. t_Ubiquinone-8
   Ubiquinone-8 [boundary] <=> Ubiquinone-8 [cytosol]

115. t_2-Oxobutyrate
   2-Oxobutyrate [boundary] <=> 2-Oxobutyrate [cytosol]

116. t_3MOP
   3MOP [boundary] <=> 3MOP [cytosol]

117. t_ABEE
   ABEE [boundary] <=> ABEE [cytosol]

118. t_Glycerol-3-phosphate
   Glycerol-3-phosphate [boundary] <=> Glycerol-3-phosphate [cytosol]

119. t_H+
   H+ [boundary] <=> H+ [cytosol]

120. t_indol
   indol [boundary] <=> indol [cytosol]

121. t_Nicotinamide ribonucleotide
   Nicotinamide ribonucleotide [boundary] <=> Nicotinamide ribonucleotide [cytosol]

122. t_PAN
   PAN [boundary] <=> PAN [cytosol]

123. t_Pyridoxal phosphate
   Pyridoxal phosphate [boundary] <=> Pyridoxal phosphate [cytosol]

124. t_Zn2+
   Zn2+ [boundary] <=> Zn2+ [cytosol]

125. t_1,2-Diacyl-sn-glycerol dioctadecanoyl
   1,2-Diacyl-sn-glycerol dioctadecanoyl [boundary] <=> 1,2-Diacyl-sn-glycerol dioctadecanoyl [cytosol]

126. t_meso-2,6-Diaminopimelate
   meso-2,6-Diaminopimelate [boundary] <=> meso-2,6-Diaminopimelate [cytosol]

127. t_L-Serine
   L-Serine [boundary] <=> L-Serine [cytosol]

128. t_D-Fructose
   D-Fructose [boundary] <=> D-Fructose [cytosol]

129. t_Oxalate
   Oxalate [boundary] <=> Oxalate [cytosol]

130. t_beta D-Galactose
   beta D-Galactose [boundary] <=> beta D-Galactose [cytosol]

131. t_L-Fucose
   L-Fucose [boundary] <=> L-Fucose [cytosol]

132. t_Starch
   Starch [boundary] <=> Starch [cytosol]

133. t_octanoate
   octanoate [boundary] <=> octanoate [cytosol]

134. t_Amylose
   Amylose [boundary] <=> Amylose [cytosol]

135. t_Isovaleric_acid
   Isovaleric acid [boundary] <=> Isovaleric acid [cytosol]

136. t_H2O2
   H2O2 [boundary] <=> H2O2 [cytosol]

137. NADH dehydrogenase (ubiquinone-8 & 3 protons) (periplasm), EC 1.6.5.3
   NADH [cytosol] + 4 H+ [cytosol] + Ubiquinone-8 [cytosol] => NAD [cytosol] + Ubiquinol-8 [cytosol] + 3 H+ [extracellularC]

138. NADH:ubiquinone oxidoreductase, EC 1.6.5.3, 1.6.99.3
   QH2 [cytosol] => Q [cytosol] + 2 H+ [extracellularC]

139. NADH dehydrogenase (ubiquinone-8 & 4 protons), EC 1.6.5.3
   NADH [cytosol] + 5 H+ [cytosol] + Ubiquinone-8 [cytosol] => NAD [cytosol] + Ubiquinol-8 [cytosol] + 4 H+ [extracellularC]

140. NADH dehydrogenase (methylmenaquinone-7 & 4 protons), EC 1.6.5.3
   NADH [cytosol] + 5 H+ [cytosol] + methylmenaquinone 7 [cytosol] => NAD [cytosol] + methymenaquinol 7 [cytosol] + 4 H+ [extracellularC]

141. NADH dehydrogenase (ubiquinone-8 & 3.5 protons), EC 1.6.5.3
   NADH [cytosol] + 4.5 H+ [cytosol] + Ubiquinone-8 [cytosol] => NAD [cytosol] + Ubiquinol-8 [cytosol] + 3.5 H+ [extracellularC]

142. t_Sulfite
   Sulfite [boundary] <=> Sulfite [cytosol]